filtered-Reactions.tbl (DriesClose/Validation-PaRMMoSaHN): UTP and CTP de novo biosynthesis
Organism: an organism or community that the file does not name
17 reactions and 3 genes.

- ATP + 2'-Deoxy-5-hydroxymethylcytidine-5'-diphosphate ⇌ ADP + 2'-Deoxy-5-hydroxymethylcytidine-5'-triphosphate in the cytosol. ATP:2'-deoxy-5-hydroxymethylcytidine-5'-diphosphate phosphotransferase (EC 2.7.4.6), encoded by KMAKEL_14685.
- ATP + UDP ⇌ ADP + UTP in the cytosol. ATP:UDP phosphotransferase (EC 2.7.4.6), encoded by KMAKEL_14685.
- NH3 + ATP + UTP → 2 H+ + ADP + Phosphate + CTP in the cytosol. UTP:ammonia ligase(ADP-forming) (EC 6.3.4.2), encoded by KMAKEL_01175.
- ATP + CDP ⇌ ADP + CTP in the cytosol. ATP:CDP phosphotransferase (EC 2.7.4.6), encoded by KMAKEL_14685.
- H2O + ATP + L-Glutamine + UTP → 2 H+ + ADP + Phosphate + L-Glutamate + CTP in the cytosol. UTP:L-glutamine amido-ligase (ADP-forming) (EC 6.3.4.2), encoded by KMAKEL_01175.
- H+ + ATP + UMP ⇌ ADP + UDP in the cytosol. ATP:UMP phosphotransferase (EC 2.7.4.22, 2.7.4.14, 2.7.4.5), encoded by KMAKEL_01740.
- ATP + GDP ⇌ ADP + GTP in the cytosol. ATP:GDP phosphotransferase (EC 2.7.4.6), encoded by KMAKEL_14685.
- ATP + NDP ⇌ ADP + NTP in the cytosol. ATP:nucleoside-diphosphate phosphotransferase (EC 2.7.4.6), encoded by KMAKEL_14685.
- H+ + ATP + CMP → ADP + CDP in the cytosol. ATP:CMP phosphotransferase (EC 2.7.4.22, 2.7.4.14, 2.7.4.5), encoded by KMAKEL_01740.
- ATP + IDP ⇌ ADP + ITP in the cytosol. ATP:IDP phosphotransferase (EC 2.7.4.6), encoded by KMAKEL_14685.
- ATP + dADP ⇌ ADP + dATP in the cytosol. ATP:dADP phosphotransferase (EC 2.7.4.6), encoded by KMAKEL_14685.
- H+ + ATP + dCMP ⇌ ADP + dCDP in the cytosol. ATP:dCMP phosphotransferase (EC 2.7.4.22, 2.7.4.14, 2.7.4.5), encoded by KMAKEL_01740.
- ATP + dCDP ⇌ ADP + dCTP in the cytosol. ATP:dCDP phosphotransferase (EC 2.7.4.6), encoded by KMAKEL_14685.
- ATP + dGDP ⇌ ADP + dGTP in the cytosol. ATP:dGDP phosphotransferase (EC 2.7.4.6), encoded by KMAKEL_14685.
- ATP + dTDP ⇌ ADP + TTP in the cytosol. ATP:dTDP phosphotransferase (EC 2.7.4.6), encoded by KMAKEL_14685.
- ATP + dUDP ⇌ ADP + dUTP in the cytosol. ATP:dUDP phosphotransferase (EC 2.7.4.6), encoded by KMAKEL_14685.
- ATP + dIDP ⇌ ADP + dITP in the cytosol. ATP:dIDP phosphotransferase (EC 2.7.4.6), encoded by KMAKEL_14685.